One subsystem of blankName (saracardoso/Metabolic_Models), a genome-scale metabolic model of Homo sapiens: 94 reactions and 109 genes.

- ATP + glycerol => ADP + H+ + sn-glycerol-3-phosphate in the mitochondria. MAR00448 (EC 2.7.1.30), encoded by GK5 or GK2 or GK or GK3. PMID 6316940. Closed in the default model.
- sn-glycerol-3-phosphate + acyl-CoA pool => CoA + 1-acylglycerol-3P pool in the mitochondria. MAR00579 (EC 2.3.1.15), encoded by GPAM or GPAT3 or GPAT4 or GPAT2. PMID 12573444, 17170135, 17389595.
- 1-acylglycerol-3P pool + acyl-CoA pool => CoA + phosphatidate-CL pool in the mitochondria. MAR00580 (EC 2.3.1.51), encoded by ABHD5 or AGPAT4 or MBOAT2 or AGPAT5 or AGPAT3 or AGPAT2 or MBOAT1 or LCLAT1 or AGPAT1. PMID 16620771.
- CTP + H+ + phosphatidate-CL pool => CDP-diacylglycerol-CL pool + PPi in the mitochondria. MAR00581 (EC 2.7.7.41), encoded by CDS2 or CDS1. PMID 1330695, 9115637.
- CDP-diacylglycerol-CL pool + sn-glycerol-3-phosphate => CMP + H+ + PGP-CL pool in the mitochondria. MAR00582 (EC 2.7.8.5), encoded by PGS1. PMID 10799718, 12531542, 566612. Closed in the default model.
- H2O + PGP-CL pool => PG-CL pool + Pi in the mitochondria. MAR00584 (EC 3.1.3.27), no gene assigned. PMID 10799718, 12531542, 566612. Closed in the default model.
- CDP-diacylglycerol-CL pool + PG-CL pool => CL pool + CMP + H+ in the mitochondria. MAR00586 (EC 2.7.8.-), encoded by CRLS1. PMID 10799718, 12531542, 1550861, 566612, 7833797.
- DHAP + H+ + NADH => NAD+ + sn-glycerol-3-phosphate in the peroxisome. MAR00481 (EC 1.1.1.8), encoded by GPD1L or GPD1. PMID 17045662, 7772607. Closed in the default model.
- 1-acylglycerol-3P pool + acyl-CoA pool => CoA + phosphatidate-LD-PC pool in the cytosol. MAR00589 (EC 2.3.1.51), encoded by ABHD5 or AGPAT4 or MBOAT2 or AGPAT5 or AGPAT3 or AGPAT2 or MBOAT1 or LCLAT1 or AGPAT1. PMID 16620771. Closed in the default model.
- H2O + phosphatidate-LD-PC pool => 1,2-diacylglycerol-LD-PC pool + Pi in the cytosol. MAR00597 (EC 3.1.3.4), encoded by PLPP1 or LPIN2 or PLPPR2 or PLPPR4 or PLPPR3 or LPIN3 or LPIN1 or PLPP2 or PLPP5 or PLPP3 or PLPP4. PMID 8403799, 9370313. Closed in the default model.
- 1,2-diacylglycerol-LD-PC pool + CDP-choline => CMP + H+ + PC-LD pool in the cytosol. MAR00625 (EC 2.7.8.2), encoded by CHPT1 or CEPT1. PMID 3029085, 6295501.
- PC-LD pool + serine => choline + PS-LD pool in the cytosol. MAR00623 (EC 2.7.8.29), encoded by PTDSS1. PMID 10718344, 10600531.
- ATP + choline => ADP + H+ + phosphocholine in the cytosol. MAR00636 (EC 2.7.1.32), encoded by CHKB or CHKA. PMID 11964179, 1618328, 199433, 9370318.
- CTP + H+ + phosphocholine => CDP-choline + PPi in the cytosol. MAR00638 (EC 2.7.7.15), encoded by PCYT1B or PCYT1A. PMID 10480912, 2557076, 8385107, 9593753.
- 1,2-diacylglycerol-bile-PC pool + CDP-choline => bile-PC pool + CMP + H+ in the cytosol. MAR00468 (EC 2.7.8.2), encoded by CHPT1 or CEPT1. PMID 3029085, 6295501.
- H2O + phosphocholine => choline + Pi in the cytosol. MAR08424 (EC 3.1.3.75), encoded by PHOSPHO1. Closed in the default model.
- acetyl-CoA + choline => acetylcholine + CoA in the cytosol. MAR00640 (EC 2.3.1.6), encoded by CHAT. Closed in the default model.
- acetylcholine + H2O => acetate + choline + H+ in the cytosol. MAR00641 (EC 3.1.1.7, 3.1.1.8), encoded by ACHE or BCHE. Closed in the default model.
- H+ + PS-LD pool => CO2 + PE-LD pool in the cytosol. MAR00627 (EC 4.1.1.65), encoded by PISD.
- PE-LD pool + serine => ethanolamine + PS-LD pool in the cytosol. MAR00622 (EC 2.7.8.29), encoded by PTDSS2. PMID 15052332.
- ethanolamine => acetaldehyde + H+ + NH3 in the cytosol. MAR00647 (EC 4.3.1.7), no gene assigned. Closed in the default model.
- ATP + ethanolamine => ADP + ethanolamine-phosphate + H+ in the cytosol. MAR00648 (EC 2.7.1.82), encoded by CHKB or CHKA or ETNK1 or ETNK2. PMID 216713, 9370318. Closed in the default model.
- ethanolamine-phosphate + H2O => ethanolamine + Pi in the cytosol. MAR00649 (EC 3.1.3.75), encoded by PHOSPHO1. PMID 14983068. Closed in the default model.
- CTP + ethanolamine-phosphate + H+ => CDP-ethanolamine + PPi in the cytosol. MAR00651 (EC 2.7.7.14), encoded by PCYT2. PMID 8385107.
- 1,2-diacylglycerol-LD-PE pool + CDP-ethanolamine => CMP + H+ + PE-LD pool in the cytosol. MAR00614 (EC 2.7.8.1), encoded by CEPT1 or SELENOI. PMID 17132865.
- H2O + PE-LD pool => ethanolamine + H+ + phosphatidate-LD-PE pool in the cytosol. MAR00642 (EC 3.1.4.4), encoded by PLD1 or PLD3 or PLD2 or PLD4. PMID 1869526. Closed in the default model.
- H2O + phosphatidate-LD-PE pool => 1,2-diacylglycerol-LD-PE pool + Pi in the cytosol. MAR00598 (EC 3.1.3.4), encoded by PLPP1 or LPIN2 or PLPPR2 or PLPPR4 or PLPPR3 or LPIN3 or LPIN1 or PLPP2 or PLPP5 or PLPP3 or PLPP4. PMID 8403799, 9370313.
- H2O + PE-LD pool => 1-acyl-PE pool + H+ + fatty acid pool in the cytosol. MAR00643 (EC 3.1.1.4), encoded by PLA2G10 or PLA2G3 or PLA2G4C or PLA2G4A or PLA2G2D or PLA2G12A or PLA2G5 or PLA2G12B or PLA2G2F or PLA2G4D or PLB1 or PLA2G4F or JMJD7-PLA2G4B or PLA2G1B or PLAAT3 or PLA2G6 or PLA2G2C or PLA2G4E or PLA2G2A or PLA2G2E or PLA2G4B.
- 1-acyl-PE pool + acyl-CoA pool => CoA + PE-LD pool in the cytosol. MAR00644 (EC 2.3.1.23), encoded by LPCAT2 or LPCAT3 or LPCAT1 or LPCAT4. Closed in the default model.
- PE-LD pool + SAM => H+ + PE-NME-LD pool + SAH in the cytosol. MAR00653 (EC 2.1.1.17), encoded by PEMT.
- PE-NME-LD pool + SAM => H+ + PPE-NME2-LD pool + SAH in the cytosol. MAR00654 (EC 2.1.1.17), encoded by PEMT. PMID 12431977.
- PPE-NME2-LD pool + SAM => H+ + PC-LD pool + SAH in the cytosol. MAR00657 (EC 2.1.1.17), encoded by PEMT. PMID 12431977.
- H2O + PC-LD pool => choline + H+ + phosphatidate-LD-PC pool in the cytosol. MAR00629 (EC 3.1.4.4), encoded by PLD1 or PLD3 or PLD2 or PLD4 or PLD6. PMID 10425394, 10818442, 1869526. Closed in the default model.
- H2O + PC-LD pool => 2-lysolecithin pool + H+ + fatty acid pool in the cytosol. MAR00630 (EC 3.1.1.4), encoded by PLA2G10 or PLA2G3 or PLA2G4C or PLA2G4A or PLA2G2D or PLA2G12A or PLA2G5 or PLA2G12B or PLA2G2F or PLA2G4D or PLB1 or PLA2G4F or JMJD7-PLA2G4B or PLA2G1B or PLAAT3 or PLA2G6 or PLA2G2C or PLA2G4E or PLA2G2A or PLA2G2E or PLA2G4B. PMID 11275266, 14744027, 7356635. Closed in the default model.
- 2-lysolecithin pool + acyl-CoA pool => CoA + PC-LD pool in the cytosol. MAR00632 (EC 2.3.1.23), encoded by LPCAT2 or LPCAT3 or LPCAT1 or LPCAT4.
- cholesterol + PC-LD pool => 2-lysolecithin pool + cholesterol-ester pool in the cytosol. MAR00634 (EC 2.3.1.43), encoded by LCAT. PMID 4335615, 4340992, 9829992.
- 2-lysolecithin pool + H2O => H+ + sn-glycerol-3-PC + fatty acid pool in the cytosol. MAR00633 (EC 3.1.1.5), encoded by LYPLA2 or PNPLA6 or PLA2G15 or LGALS13 or CLC or PLA2G4A or LYPLA1 or PNPLA7 or PNPLA8 or PLB1 or ASPG or CLCF1. Closed in the default model.
- H2O + sn-glycerol-3-PC => choline + H+ + sn-glycerol-3-phosphate in the cytosol. MAR00635 (EC 3.1.4.2), encoded by GPCPD1.
- sn-glycerol-3-phosphate [cytosol] + ubiquinone [mitochondria] => DHAP [cytosol] + ubiquinol [mitochondria]. MAR00483 (EC 1.1.5.3), encoded by GPD2. PMID 11955283, 2115809, 2923620, 3338458, 340460, 8401296, 8549872, 8579375, 9171333, 9244403, 9559543.
- DHAP + H+ + NADPH => NADP+ + sn-glycerol-3-phosphate in the cytosol. MAR00478 (EC 1.1.1.94), encoded by GPD1. PMID 16460752. Closed in the default model.
- FAD + sn-glycerol-3-phosphate => DHAP + FADH2 in the cytosol. MAR00482 (EC 1.1.5.3), encoded by GPD2.
- DHAP + H+ + NADH => NAD+ + sn-glycerol-3-phosphate in the cytosol. MAR00479 (EC 1.1.1.8), encoded by GPD1L or GPD1. PMID 17045662, 7772607. Closed in the default model.
- sn-glycerol-3-phosphate + CDP-diacylglycerol-CL pool => CMP + H+ + PGP-CL pool in the cytosol. Phosphatidyl-CMP: Glycerophosphate Phosphatidyltransferase (EC 2.7.8.11), encoded by PGS1. PMID 10799718.
- H2O + PGP-CL pool => Pi + PG-CL pool in the cytosol. Phosphatidylglycerol Phosphate Phosphatase (Homo Sapiens) (EC 3.1.3.27), encoded by PTPMT1. PMID 10799718.
- PG-CL pool + CDP-diacylglycerol-CL pool => CL pool + CMP + H+ in the cytosol. Cardiolipin Synthase (Homo Sapiens) (EC 2.3.1.21), encoded by CRLS1. PMID 10799718.
- H2O + sn-glycerol-3-PC => glycerol + H+ + phosphocholine in the cytosol. MAR09805 (EC 3.1.4.38), encoded by ENPP6. Closed in the default model.
- ATP + glycerol => ADP + H+ + sn-glycerol-3-phosphate in the cytosol. MAR00450 (EC 2.7.1.30), encoded by GK5 or GK2 or GK or GK3. PMID 15845384, 6316940. Closed in the default model.
- H2O + sn-glycerol-3-PC => choline + H+ + Glycerol 2-Phosphate in the cytosol. Glycerophosphocholine Phosphodiesterase (EC 3.1.4.2), encoded by GPCPD1. PMID 182119, 3829393.
- alkyl-glycerone-3-phosphate + 2 H+ + NADPH + fatty acid pool => 2-acyl-1-alkyl-sn-glycero-3-phosphate + H2O + NADP+ in the cytosol. MAR07597, no gene assigned.
- 1-acyl-PE pool + H2O => H+ + sn-glycerol-3-PE + fatty acid pool in the cytosol. MAR00645 (EC 3.1.1.5), encoded by LYPLA2 or PNPLA6 or PLA2G15 or LGALS13 or CLC or PLA2G4A or LYPLA1 or PNPLA7 or PNPLA8 or PLB1 or ASPG or CLCF1.
- H2O + sn-glycerol-3-PE => ethanolamine + H+ + sn-glycerol-3-phosphate in the cytosol. MAR00646 (EC 3.1.4.2), encoded by GPCPD1.
- 1,2-diacylglycerol-LD-PS pool + CDP-ethanolamine => CMP + H+ + PE-PS-LD pool in the cytosol. MAR00615 (EC 2.7.8.1), encoded by CEPT1 or SELENOI. PMID 17132865.
- CO2 + PE-PS-LD pool => H+ + PS-LD pool in the cytosol. MAR00616 (EC 4.1.1.65), encoded by PISD. PMID 15052332, 6859873, 9211308.
- H2O + PS-LD pool => H+ + phosphatidate-LD-PS pool + serine in the cytosol. MAR00660 (EC 3.1.4.4), encoded by PLD1 or PLD3 or PLD2 or PLD4. PMID 11182251. Closed in the default model.
- H2O + phosphatidate-LD-PS pool => 1,2-diacylglycerol-LD-PS pool + Pi in the cytosol. MAR00599 (EC 3.1.3.4), encoded by PLPP1 or LPIN2 or PLPPR2 or PLPPR4 or PLPPR3 or LPIN3 or LPIN1 or PLPP2 or PLPP5 or PLPP3 or PLPP4. PMID 8403799, 9370313.
- ethanolamine-phosphate + SAM => H+ + N-methylethanolamine-phosphate + SAH in the cytosol. MAR04627 (EC 2.1.1.103), encoded by CYP27A1. PMID 2403362. Closed in the default model.
- N-methylethanolamine-phosphate + SAM => 2 H+ + phosphodimethylethanolamine + SAH in the cytosol. MAR04838 (EC 2.1.1.103), encoded by CYP27A1. PMID 2403362. Closed in the default model.
- phosphodimethylethanolamine + SAM => phosphocholine + SAH in the cytosol. MAR04839 (EC 2.1.1.103), encoded by CYP27A1. PMID 2403362. Closed in the default model.
- 1-acylglycerol-3P pool + acyl-CoA pool => CoA + phosphatidate-LD-PE pool in the cytosol. MAR00590 (EC 2.3.1.51), encoded by ABHD5 or AGPAT4 or MBOAT2 or AGPAT5 or AGPAT3 or AGPAT2 or MBOAT1 or LCLAT1 or AGPAT1. PMID 16620771. Closed in the default model.
- 1-acylglycerol-3P pool + acyl-CoA pool => CoA + phosphatidate-LD-PS pool in the cytosol. MAR00591 (EC 2.3.1.51), encoded by ABHD5 or AGPAT4 or MBOAT2 or AGPAT5 or AGPAT3 or AGPAT2 or MBOAT1 or LCLAT1 or AGPAT1. PMID 16620771.
- 1-acylglycerol-3P pool + acyl-CoA pool => CoA + phosphatidate-LD-PI pool in the cytosol. MAR00592 (EC 2.3.1.51), encoded by ABHD5 or AGPAT4 or MBOAT2 or AGPAT5 or AGPAT3 or AGPAT2 or MBOAT1 or LCLAT1 or AGPAT1. PMID 16620771. Closed in the default model.
- H2O + phosphatidate-LD-PI pool => 1,2-diacylglycerol-LD-PI pool + Pi in the cytosol. MAR00600 (EC 3.1.3.4), encoded by PLPP1 or LPIN2 or PLPPR2 or PLPPR4 or PLPPR3 or LPIN3 or LPIN1 or PLPP2 or PLPP5 or PLPP3 or PLPP4. PMID 8403799, 9370313. Closed in the default model.
- CDP-diacylglycerol-LD-PI pool + PPi <=> CTP + H+ + phosphatidate-LD-PI pool in the cytosol. MAR00607 (EC 2.7.7.41), encoded by CDS2 or CDS1. PMID 1330695, 9370329.
- CTP + H+ + phosphatidate-LD-PI pool => CDP-diacylglycerol-LD-PI pool + PPi in the cytosol. Phosphatidate Cytidylyltransferase (EC 2.7.7.41), encoded by CDS2 or CDS1. Closed in the default model.
- CDP-diacylglycerol-LD-PI pool + inositol => CMP + H+ + PI pool in the cytosol. MAR00610 (EC 2.7.8.11), encoded by CDIPT. PMID 9370331.
- 1-acylglycerol-3P pool + acyl-CoA pool => CoA + phosphatidate-LD-SM pool in the cytosol. MAR00593 (EC 2.3.1.51), encoded by ABHD5 or AGPAT4 or MBOAT2 or AGPAT5 or AGPAT3 or AGPAT2 or MBOAT1 or LCLAT1 or AGPAT1. PMID 16620771.
- H2O + phosphatidate-LD-SM pool => 1,2-diacylglycerol-LD-SM pool + Pi in the cytosol. MAR00601 (EC 3.1.3.4), encoded by PLPP1 or LPIN2 or PLPPR2 or PLPPR4 or PLPPR3 or LPIN3 or LPIN1 or PLPP2 or PLPP5 or PLPP3 or PLPP4. PMID 8403799, 9370313.
- 1-acylglycerol-3P-bile-PC pool + acyl-CoA-bile-PC pool => CoA + phosphatidate-bile-PC pool in the cytosol. MAR00594 (EC 2.3.1.51), encoded by ABHD5 or AGPAT4 or MBOAT2 or AGPAT5 or AGPAT3 or AGPAT2 or MBOAT1 or LCLAT1 or AGPAT1. PMID 16620771.
- H2O + phosphatidate-bile-PC pool => 1,2-diacylglycerol-bile-PC pool + Pi in the cytosol. MAR00602 (EC 3.1.3.4), encoded by PLPP1 or LPIN2 or PLPPR2 or PLPPR4 or PLPPR3 or LPIN3 or LPIN1 or PLPP2 or PLPP5 or PLPP3 or PLPP4. PMID 15258914, 17463059.
- CDP-diacylglycerol-LD-PI pool + inositol => CMP + H+ + PI pool in the endoplasmic reticulum. MAR00613 (EC 2.7.8.11), encoded by CDIPT. PMID 9370331.
- NADP+ + 1-acylglycerol-3P pool <=> acylglycerone-phosphate + H+ + NADPH in the cytosol. MAR07591 (EC 1.1.1.2), encoded by AKR1A1. PMID 7669785.
- acylglycerone-phosphate + Hydroxy Alkyl Chain => alkyl-glycerone-3-phosphate + H+ + fatty acid pool in the peroxisome. MAR07594 (EC 2.5.1.26), encoded by AGPS.
- 2-acetyl-1-alkyl-sn-glycero-3-phosphocholine + H2O => 1-organyl-2-lyso-sn-glycero-3-phosphocholine + acetate + H+ in the extracellular. MAR07612 (EC 3.1.1.47), encoded by PLA2G7. Closed in the default model.
- ATP + glycerone => ADP + DHAP + H+ in the extracellular. MAR07755 (EC 2.7.1.29), encoded by TKFC.
- acetylcholine + CoA => acetyl-CoA + choline in the nucleus. MAR08362 (EC 2.3.1.6), encoded by CHAT. Closed in the default model.
- acetylcholine + H2O => acetate + choline + H+ in the extracellular. MAR08421 (EC 3.1.1.7, 3.1.1.8), encoded by ACHE or BCHE. Closed in the default model.
- 2-acetyl-1-alkyl-sn-glycero-3-phosphocholine + H2O => 1-alkyl-2-lysoglycerol-3-phosphocholine + acetate + H+ in the extracellular. MAR08519 (EC 3.1.1.47), encoded by PLA2G7. Closed in the default model.
- 1-radyl-2-acyl-sn-glycero-3-phosphocholine + H2O => 1-alkyl-2-lysoglycerol-3-phosphocholine + H+ + fatty acid pool in the cytosol. MAR08522, no gene assigned.
- 1-alkyl-2-lysoglycerol-3-phosphocholine + acetyl-CoA => 2-acetyl-1-alkyl-sn-glycero-3-phosphocholine + CoA in the cytosol. MAR08521, encoded by LPCAT2 or LPCAT1 or LPCAT4. Closed in the default model.
- 2-acetyl-1-alkyl-sn-glycero-3-phosphocholine + H2O => 1-organyl-2-lyso-sn-glycero-3-phosphocholine + acetate + H+ in the cytosol. MAR07611 (EC 3.1.1.47), encoded by PAFAH1B1 or PAFAH1B3 or PAFAH2 or ASPG or PAFAH1B2. Closed in the default model.
- 1-organyl-2-lyso-sn-glycero-3-phosphocholine + acetyl-CoA => 2-acetyl-1-alkyl-sn-glycero-3-phosphocholine + CoA in the cytosol. MAR07613 (EC 2.3.1.67), encoded by LPCAT2 or LPCAT1. Closed in the default model.
- 2-acetyl-1-alkyl-sn-glycero-3-phosphocholine + H2O => 1-alkyl-2-lysoglycerol-3-phosphocholine + acetate + H+ in the cytosol. MAR08518 (EC 3.1.1.47), encoded by PAFAH1B1 or PAFAH1B3 or PAFAH2 or ASPG or PAFAH1B2. Closed in the default model.
- 1-alkyl-2-lysoglycerol-3-phosphocholine + H2O => choline + H+ + 1-Alkyl-Sn-Glycerol 3-Phosphate in the cytosol. RE3378C (EC 1.14.14.1), no gene assigned. Closed in the default model.
- acetyl-CoA + 1-Alkyl-Sn-Glycerol 3-Phosphate <=> CoA + 1-Alkyl-2-Acetyl-Sn-Glycerol 3-Phosphate in the cytosol. RE3039C, no gene assigned.
- H2O + 1-Alkyl-2-Acetyl-Sn-Glycerol 3-Phosphate <=> 1-alkyl-2-acetyl-sn-glycerol + Pi in the cytosol. Alkylacetylglycerophosphatase (EC 3.1.3.59), no gene assigned. PMID 8786821.
- H2O + PC-LD pool => choline + H+ + phosphatidate-LD-PC pool in the Golgi apparatus. MAR08523 (EC 3.1.4.4), encoded by PLD1 or PLD3 or PLD2 or PLD4. Closed in the default model.
- CTP + H+ + phosphatidate-LD-PI pool => PPi + CDP-diacylglycerol-LD-PI pool in the mitochondria. Phosphatidate Cytidylyltransferase (EC 2.7.7.41), encoded by CDS2 or CDS1. Closed in the default model.
- 1,2-diacylglycerol-LD-TAG pool + ATP => ADP + H+ + phosphatidate-LD-TAG pool in the nucleus. Diacylglycerol Phosphate Kinase (Homo Sapiens) (EC 2.7.1.107), encoded by DGKZ or DGKI. Closed in the default model.
- PE-LD pool + 3 SAM => 3 H+ + PC-LD pool + 3 SAH in the endoplasmic reticulum. Phosphatidylethanolamine N-Methyltransferase (EC 2.1.1.17), encoded by PEMT. PMID 9989271.
- H2O + PC-LD pool => choline + H+ + phosphatidate-LD-PC pool in the endoplasmic reticulum. MAR08525 (EC 3.1.4.4), encoded by PLD1 or PLD3 or PLD2 or PLD4. Closed in the default model.
- H+ + PS-LD pool => CO2 + PE-LD pool in the mitochondria. Phosphatidylserine Decarboxylase (EC 4.1.1.65), encoded by PISD. PMID 15052331, 9370338.
- PE-LD pool + 3 SAM => 3 H+ + 3 SAH + PC-LD pool in the mitochondria. Phosphatidylethanolamine N-Methyltransferase (EC 2.1.1.17), encoded by PEMT. PMID 9989271.
- H2O + PC-LD pool => choline + H+ + phosphatidate-LD-PC pool in the mitochondria. Choline Phosphatase (EC 3.1.4.4), encoded by PLD1. PMID 11481335, 8530346. Closed in the default model.
- alkyl-glycerone-3-phosphate + H+ + NADPH => NADP+ + 1-Alkyl-Sn-Glycerol 3-Phosphate in the cytosol. Alcohol Dehydrogenase (NADP+) (EC 1.1.1.2), encoded by AKR1A1. PMID 3615425.

Subsystem: Glycerophospholipid metabolism